One subsystem of iUMNK88_1353 (pascalaldo/bigg_models_data), a genome-scale metabolic model of an organism or community that the file does not name: 15 reactions and 10 genes.

1. murein polymerizing transglycosylase
   2 Undecaprenyl-diphospho-N-acetylmuramoyl-(N-acetylglucosamine)-L-ala-D-glu-meso-2,6-diaminopimeloyl-D-ala-D-ala [cytosol] => 2 Undecaprenyl diphosphate [cytosol] + two linked disacharide pentapeptide murein units (uncrosslinked, middle of chain) [periplasm] + 2 H+ [cytosol]
   Genes: (UMNK88_4162 and UMNK88_1336) or (UMNK88_153 and UMNK88_1336) or (UMNK88_1336 and UMNK88_3169)

2. murein crosslinking transpeptidase 1A:(A2pm->D-ala) (periplasm)
   two linked disacharide pentapeptide murein units (uncrosslinked, middle of chain) => two disacharide linked murein units, pentapeptide crosslinked tetrapeptide (A2pm->D-ala) (middle of chain) + D-Alanine  (periplasm)
   Genes: UMNK88_84 or UMNK88_671 or UMNK88_153 or UMNK88_4162

3. murein D,D-carboxypeptidase (murein5px4p) (periplasm), EC 3.4.16.4
   H2O + two disacharide linked murein units, pentapeptide crosslinked tetrapeptide (A2pm->D-ala) (middle of chain) => D-Alanine + two disacharide linked murein units, tetrapeptide corsslinked tetrapeptide (A2pm->D-ala) (middle of chain)  (periplasm)
   Genes: UMNK88_667 or UMNK88_3943 or UMNK88_880 or UMNK88_2557

4. murein L,D-carboxypeptidase (murein5px4p) (periplasm), EC 3.4.17.13
   two disacharide linked murein units, pentapeptide crosslinked tetrapeptide (A2pm->D-ala) (middle of chain) + H2O => two disacharide linked murein units, tripeptide crosslinked tetrapeptide (A2pm->D-ala) (middle of chain) + D-Alanyl-D-alanine  (periplasm)

5. murein crosslinking transpeptidase 1B:(A2pm->A2pm) (periplasm)
   two linked disacharide pentapeptide murein units (uncrosslinked, middle of chain) => two disacharide linked murein units, pentapeptide corsslinked tripeptide (A2pm->A2pm) (middle of chain) + D-Alanyl-D-alanine  (periplasm)
   Genes: UMNK88_153 or UMNK88_4162

6. murein L,D-carboxypeptidase (murein5px3p) (periplasm), EC 3.4.17.13
   H2O + two disacharide linked murein units, pentapeptide corsslinked tripeptide (A2pm->A2pm) (middle of chain) => D-Alanyl-D-alanine + two disacharide linked murein units, tripeptide crosslinked tripeptide (A2pm->A2pm) (middle of chain)  (periplasm)

7. murein D,D-carboxypeptidase (murein5p5p) (periplasm), EC 3.4.16.4
   H2O + two linked disacharide pentapeptide murein units (uncrosslinked, middle of chain) => D-Alanine + two linked disacharide pentapeptide and tetrapeptide murein units (uncrosslinked, middle of chain)  (periplasm)
   Genes: UMNK88_667 or UMNK88_3943 or UMNK88_880 or UMNK88_2557

8. murein D,D-carboxypeptidase (murein5p4p) (periplasm), EC 3.4.16.4
   H2O + two linked disacharide pentapeptide and tetrapeptide murein units (uncrosslinked, middle of chain) => two linked disacharide tetrapeptide murein units (uncrosslinked, middle of chain) + D-Alanine  (periplasm)
   Genes: UMNK88_667 or UMNK88_3943 or UMNK88_880 or UMNK88_2557

9. murein L,D-carboxypeptidase (murein4p4p) (periplasm), EC 3.4.17.13
   two linked disacharide tetrapeptide murein units (uncrosslinked, middle of chain) + H2O => D-Alanine + two linked disacharide tetrapeptide and tripeptide murein units (uncrosslinked, middle of chain)  (periplasm)

10. murein L,D-carboxypeptidase (murein4p3p) (periplasm), EC 3.4.17.13
   H2O + two linked disacharide tetrapeptide and tripeptide murein units (uncrosslinked, middle of chain) => D-Alanine + two linked disacharide tripeptide murein units (uncrosslinked, middle of chain)  (periplasm)

11. murein L,D-carboxypeptidase (murein5p5p) (periplasm), EC 3.4.17.13
   H2O + two linked disacharide pentapeptide murein units (uncrosslinked, middle of chain) => two linked disacharide pentapeptide and tripeptide murein units (uncrosslinked, middle of chain) + D-Alanyl-D-alanine  (periplasm)

12. murein D,D-carboxypeptidase (murein5p3p) (periplasm), EC 3.4.16.4
   two linked disacharide pentapeptide and tripeptide murein units (uncrosslinked, middle of chain) + H2O => D-Alanine + two linked disacharide tetrapeptide and tripeptide murein units (uncrosslinked, middle of chain)  (periplasm)
   Genes: UMNK88_667 or UMNK88_3943 or UMNK88_880 or UMNK88_2557

13. murein polymerizing transglycosylase 2 (three linked units)
   Undecaprenyl-diphospho-N-acetylmuramoyl-(N-acetylglucosamine)-L-ala-D-glu-meso-2,6-diaminopimeloyl-D-ala-D-ala [cytosol] + two linked disacharide pentapeptide murein units (uncrosslinked, middle of chain) [periplasm] => Undecaprenyl diphosphate [cytosol] + H+ [cytosol] + three linked disacharide pentapeptide murein units (uncrosslinked, middle of chain) [periplasm]
   Genes: (UMNK88_4162 and UMNK88_1336) or (UMNK88_153 and UMNK88_1336) or (UMNK88_1336 and UMNK88_3169)

14. murein crosslinking transpeptidase 1A:(A2pm->D-ala) (periplasm)
   three linked disacharide pentapeptide murein units (uncrosslinked, middle of chain) => three disacharide linked murein units (pentapeptide crosslinked tetrapeptide (A2pm->D-ala) tetrapeptide corsslinked tetrapeptide (A2pm->D-ala)) (middle of chain) + 2 D-Alanine  (periplasm)
   Genes: UMNK88_84 or UMNK88_671 or UMNK88_4162 or UMNK88_153

15. murein D,D-carboxypeptidase (murein5px4px4p) (periplasm), EC 3.4.16.4
   H2O + three disacharide linked murein units (pentapeptide crosslinked tetrapeptide (A2pm->D-ala) tetrapeptide corsslinked tetrapeptide (A2pm->D-ala)) (middle of chain) => D-Alanine + three disacharide linked murein units (tetrapeptide crosslinked tetrapeptide (A2pm->D-ala) & tetrapeptide corsslinked tetrapeptide (A2pm->D-ala)) (middle of chain)  (periplasm)
   Genes: UMNK88_667 or UMNK88_3943 or UMNK88_880 or UMNK88_2557

Genes: UMNK88_84, UMNK88_671, UMNK88_153, UMNK88_4162, UMNK88_667, UMNK88_3943, UMNK88_880, UMNK88_2557, UMNK88_1336, UMNK88_3169

Subsystem: Murein Biosynthesis